A KEGG organism pathway
Organism: Neorhizobium galegae bv. orientalis HAMBI 540 (Prokaryotes > Bacteria > Alphaproteobacteria > Neorhizobium)
Derived from the reference map by orthology, which does not show that the pathway is active here.

[Genes]
  secY (RG540_CH13250): Protein translocase subunit SecY [K03076]
  secE (RG540_CH12910): Preprotein translocase, SecE subunit [K03073]
  RG540_CH18530: Preprotein translocase, SecG subunit [K03075]
  secD (RG540_CH20590): Protein-export membrane protein SecD [K12257]
  yajC (RG540_CH14980): Immunogenic membrane protein YajC [K03210]
  yidC (RG540_CH00680): Membrane integrase YidC [K03217]
  secA (RG540_CH03900): Protein translocase subunit SecA [K03070; EC 7.4.2.8]
  secB (RG540_CH40460): Protein-export protein SecB [K03071]
  RG540_CH37420: Signal recognition particle protein [K03106; EC 3.6.5.4]
  ftsY (RG540_CH37320): Signal recognition particle receptor FtsY [K03110]
  RG540_CH14900: Twin arginine-targeting protein translocase, TatA/E family [K03116]
  RG540_CH14910: Hypothetical protein [K03117]
  tatC (RG540_CH14920): Sec-independent protein translocase TatC [K03118]
  RG540_CH09680: Signal peptidase I [K03100; EC 3.4.21.89]
  RG540_CH00220: Lipoprotein signal peptidase [K03101; EC 3.4.23.36]

The pathway described above: Protein export - Neorhizobium galegae bv. orientalis HAMBI 540
KEGG pathway ngg03060
Class: Genetic Information Processing > Folding, sorting and degradation
